Model Exported from COBRA Toolbox (emilpaulitz/PCM), a genome-scale metabolic model of an organism or community that the file does not name: subsystems with one or two reactions (part 2 of 2)

MetaCyc:tetrahydrofolate biosynthesis II
- Glutamine + H+, proton + Chorismate => Glutamate + 4-Amino-4-deoxychorismate in the chloroplast. chorismate:L-glutamine aminotransferase; 2.6.1.85, encoded by ATSah_0_2G29400.
- 4-Amino-4-deoxychorismate => Pyruvate + H+, proton + 4-Aminobenzoate; p-ABA in the chloroplast. 4-amino-4-deoxychorismate pyruvate-lyase; 4.1.3.38, encoded by (ATSah_0_2G30050 and ATSah_0_5G14450 and ATSah_0_5G56110) or (ATSah_0_2G30050 and ATSah_0_5G56110 and At3g55870).

MetaCyc:adenine and adenosine salvage II
- Diphosphate, Pyrophosphate + Adenosine 5-monophosphate <=> 5-Phosphoribosyl 1-pyrophosphate + Adenine in the chloroplast. AMP:diphosphate phospho-D-ribosyltransferase (EC 2.4.2.7), encoded by At1g27450.

MetaCyc:S-methyl-5-thio-alpha-D-ribose 1-phosphate degradation I
- H2O, water + 2-Oxoglutaramate => Ammonia + alpha-Ketoglutarate, 2-Oxoglutarate + H+, proton in the chloroplast. 2-oxoglutaramate amidohydrolase (EC 3.5.1.111, 3.5.1.3), encoded by At5g12040. Imported from aragem model, gpr from Uniprot

MetaCyc:ethanol degradation II
- H2O, water + NAD+ + Acetaldehyde => NADH + Acetate + 2 H+, proton in the chloroplast. acetaldehyde:NAD+ oxidoreductase (EC 1.2.1.3, 1.2.1.5), encoded by At4g34240. Imported from aragem model, gpr from Uniprot

MetaCyc:3-(4-hydroxyphenyl)pyruvate biosynthesis
- alpha-Ketoglutarate, 2-Oxoglutarate + H+, proton + L-Tyrosine <=> Glutamate + 3-(4-Hydroxyphenyl)pyruvate in the chloroplast. L-tyrosine:2-oxoglutarate aminotransferase (EC 2.6.1.1, 2.6.1.9), encoded by At1g71920 or At2g22250 or At4g31990 or At5g10330 or At5g11520.

MetaCyc:L-tyrosine degradation I
- alpha-Ketoglutarate, 2-Oxoglutarate + H+, proton + L-Tyrosine <=> Glutamate + 3-(4-Hydroxyphenyl)pyruvate in the chloroplast. L-tyrosine:2-oxoglutarate aminotransferase (EC 2.6.1.1, 2.6.1.9), encoded by At1g71920 or At2g22250 or At4g31990 or At5g10330 or At5g11520.
- O2, oxygen + 3-(4-Hydroxyphenyl)pyruvate => CO2, carbon dioxide + Homogentisate in the chloroplast. 4-hydroxyphenylpyruvate:oxygen oxidoreductase (hydroxylating,decarboxylating); 1.13.11.27, encoded by At1g06570.

MetaCyc:gamma-glutamyl cycle
- H2O, water + Cys-Gly => Glycine + Cysteine in the chloroplast. L-cysteinylglycine dipeptidase (EC 3.4.11.1, 3.4.11.2, 3.4.11.23, 3.4.13.-), encoded by At4g30910 or At4g30920. Imported from aragem model, gpr from Uniprot

MetaCyc:glutathione degradation
- H2O, water + Cys-Gly => Glycine + Cysteine in the chloroplast. L-cysteinylglycine dipeptidase (EC 3.4.11.1, 3.4.11.2, 3.4.11.23, 3.4.13.-), encoded by At4g30910 or At4g30920. Imported from aragem model, gpr from Uniprot

MetaCyc:pyrimidine salvage pathway
- Guanosine triphosphate + Uridine => Guanosine diphosphate + H+, proton + Uridine 5-phosphate in the chloroplast. GTP:uridine 5'-phosphotransferase (EC 2.7.1.48), encoded by At3g27190 or At5g40870. Imported from aragem model, gpr from Uniprot
- Diphosphate, Pyrophosphate + Uridine 5-phosphate <=> Uracil + 5-Phosphoribosyl 1-pyrophosphate in the chloroplast. UMP:diphosphate phospho-alpha-D-ribosyltransferase (EC 2.4.2.9), encoded by At3g53900.

MetaCyc:myo-inositol biosynthesis
- D-Glucose 6-phosphate => 1D-myo-Inositol 3-phosphate in the chloroplast. 1D-myo-inositol-3-phosphate lyase (isomerizing) (EC 5.5.1.4), no gene assigned.
- H2O, water + 1D-myo-Inositol 3-phosphate => Orthophosphate + 2 H+, proton + myo-Inositol in the chloroplast. 1D-myo-inositol 3-phosphate phosphohydrolase (EC 3.1.3.25), encoded by At1g31190 or At4g39120. Imported from aragem model, gpr from Uniprot

MetaCyc:guanosine deoxyribonucleotides de novo biosynthesis I
- Adenosine 5-triphosphate + H+, proton + dGDP => Adenosine 5-diphosphate + dGTP in the chloroplast. ATP:dGDP phosphotransferase (EC 2.7.4.6), encoded by At4g11010 or At4g23900 or At5g63310.

MetaCyc:methylglyoxal degradation I
- (R)-S-Lactoylglutathione <=> Glutathione + H+, proton + Methylglyoxal in the chloroplast. (R)-S-Lactoylglutathione methylglyoxal-lyase (isomerizing) (EC 4.4.1.5), encoded by At1g67280.

MetaCyc:methylglyoxal degradation VIII
- (R)-S-Lactoylglutathione <=> Glutathione + H+, proton + Methylglyoxal in the chloroplast. (R)-S-Lactoylglutathione methylglyoxal-lyase (isomerizing) (EC 4.4.1.5), encoded by At1g67280.

MetaCyc:glycine betaine biosynthesis III (plants)
- H2O, water + NAD+ + Betaine aldehyde <=> NADH + 2 H+, proton + Betaine in the chloroplast. p-cumic alcohol:NAD+ oxidoreductase (EC 1.2.1.8), encoded by At1g74920. Imported from aragem model, gpr from Uniprot

MetaCyc:hydroxymethylpyrimidine salvage
- Adenosine 5-triphosphate + H+, proton + 4-Amino-5-hydroxymethyl-2-methylpyrimidine => Adenosine 5-diphosphate + 4-Amino-2-methyl-5-(phosphooxymethyl)pyrimidine in the chloroplast. ATP:4-amino-5-hydroxymethyl-2-methylpyrimidine 5-phosphotransferase (EC 2.7.1.49), encoded by At1g22940. Imported from aragem model, gpr from Uniprot
- Adenosine 5-triphosphate + 4-Amino-2-methyl-5-(phosphooxymethyl)pyrimidine => Adenosine 5-diphosphate + 2 H+, proton + 4-Amino-5-hydroxymethyl-2-methylpyrimidine diphosphate in the chloroplast. ATP:4-amino-2-methyl-5-phosphomethylpyrimidine phosphotransferase (EC 2.7.4.7), no gene assigned. Imported from aragem model, gpr from Uniprot

MetaCyc:4-amino-2-methyl-5-diphosphomethylpyrimidine biosynthesis I
- S-Adenosylmethionine + 5-Aminoimidazole ribonucleotide <=> Formate + L-Methionine + H+, proton + 5'-Deoxyadenosine + 4-Amino-2-methyl-5-(phosphooxymethyl)pyrimidine + CO in the chloroplast. 5-amino-1-(5-phospho-D-ribosyl)imidazole formate-lyase (decarboxylating, 4-amino-2-methyl-5-phosphomethylpyrimidine-forming) (EC 4.1.99.17), encoded by At2g29630.
- Adenosine 5-triphosphate + 4-Amino-2-methyl-5-(phosphooxymethyl)pyrimidine => Adenosine 5-diphosphate + 2 H+, proton + 4-Amino-5-hydroxymethyl-2-methylpyrimidine diphosphate in the chloroplast. ATP:4-amino-2-methyl-5-phosphomethylpyrimidine phosphotransferase (EC 2.7.4.7), no gene assigned. Imported from aragem model, gpr from Uniprot

MetaCyc:selenate reduction
- Adenosine 5-triphosphate + H+, proton + Selenate => Diphosphate, Pyrophosphate + Adenylyl selenate in the chloroplast. ATP:selenate adenylyltransferase (EC 2.7.7.4), encoded by At1g19920 or At3g22890 or At4g14680 or At5g43780. Imported from aragem model, gpr from Uniprot

Carotenoid biosynthesis
- 7,9,7',9'-tetracis-Lycopene => Lycopene in the chloroplast. 7,9,7',9'-tetracis-lycopene cis-trans-isomerase (EC 5.2.1.13), encoded by At1g06820. Imported from aragem model, gpr from Uniprot

MetaCyc:trans-lycopene biosynthesis II (oxygenic phototrophs and green sulfur bacteria)
- 7,9,7',9'-tetracis-Lycopene => Lycopene in the chloroplast. 7,9,7',9'-tetracis-lycopene cis-trans-isomerase (EC 5.2.1.13), encoded by At1g06820. Imported from aragem model, gpr from Uniprot
- 9,15,9'-tricis-zeta-Carotene <=> 9,9'-dicis-zeta-Carotene in the chloroplast. 9,15,9'-tricis-zeta-carotene cis-trans-isomerase (EC 5.2.1.12), encoded by At1g10830.

MetaCyc:nonaprenyl diphosphate biosynthesis I
- 3 H+, proton + 7 [PR0101] Isopentenyl_diphosphate + Geranyl_diphosphate => 7 Diphosphate, Pyrophosphate + all-trans-Nonaprenyl diphosphate in the chloroplast. geranyl-diphosphate:isopentenyl-diphosphate transtransferase (adding 7 isopentenyl units) (EC 2.5.1.84), no gene assigned. Imported from aragem model, gpr from Uniprot

MetaCyc:nonaprenyl diphosphate biosynthesis II
- 3 H+, proton + 5 [PR0101] Isopentenyl_diphosphate + Geranylgeranyl_diphosphate => 5 Diphosphate, Pyrophosphate + all-trans-Nonaprenyl diphosphate in the chloroplast. geranylgeranyl-diphosphate:isopentenyl-diphosphate transtransferase (adding 5 isopentenyl units; 2.5.1.85, encoded by At1g17050 or At1g78510.

MetaCyc:L-arginine degradation I (arginase pathway)
- H2O, water + L-Arginine <=> L-Ornithine + Urea in the chloroplast. L-arginine amidinohydrolase (EC 3.5.3.1), encoded by At4g08870. Imported from aragem model, gpr from Uniprot
- alpha-Ketoglutarate, 2-Oxoglutarate + L-Ornithine + H+, proton <=> Glutamate + L-glutamic in the chloroplast. L-ornithine:2-oxo-acid aminotransferase (EC 2.6.1.13), no gene assigned. Evidence and GPR from Uniprot or BRENDA

MetaCyc:putrescine biosynthesis III
- H2O, water + L-Arginine <=> L-Ornithine + Urea in the chloroplast. L-arginine amidinohydrolase (EC 3.5.3.1), encoded by At4g08870. Imported from aragem model, gpr from Uniprot

MetaCyc:salicylate biosynthesis I
- 2 H+, proton + Chorismate <=> Isochorismate in the chloroplast. chorismate hydroxymutase (EC 5.4.4.2), encoded by At1g18870 or At1g74710.

MetaCyc:salicylate biosynthesis II
- 2 H+, proton + Chorismate <=> Isochorismate in the chloroplast. chorismate hydroxymutase (EC 5.4.4.2), encoded by At1g18870 or At1g74710.

Salicylic acid biosynthesis
- 2 H+, proton + Chorismate <=> Isochorismate in the chloroplast. chorismate hydroxymutase (EC 5.4.4.2), encoded by At1g18870 or At1g74710.
- Isochorismate [chloroplast] => Isochorismate [cytosol]. Isochorismate transporter, precursor for SA production, no gene assigned.

MetaCyc:trehalose biosynthesis I
- UDP-Glucose + D-Glucose 6-phosphate => Uridine diphosphate + H+, proton + alpha,alpha'-Trehalose 6-phosphate in the chloroplast. UDP-glucose:D-glucose-6-phosphate 1-alpha-D-glucosyltransferase (EC 2.4.1.15), no gene assigned. Evidence and GPR from Uniprot or BRENDA
- H2O, water + alpha,alpha'-Trehalose 6-phosphate => Orthophosphate + 2 H+, proton + alpha,alpha-Trehalose in the chloroplast. trehalose-6-phosphate phosphohydrolase (EC 3.1.3.12), no gene assigned. Imported from aragem model, gpr from Uniprot

MetaCyc:pyrimidine nucleobases salvage I
- Diphosphate, Pyrophosphate + Uridine 5-phosphate <=> Uracil + 5-Phosphoribosyl 1-pyrophosphate in the chloroplast. UMP:diphosphate phospho-alpha-D-ribosyltransferase (EC 2.4.2.9), encoded by At3g53900.

MetaCyc:putrescine biosynthesis I
- L-Arginine => CO2, carbon dioxide + Agmatine in the chloroplast. L-arginine carboxy-lyase (agmatine-forming) (EC 4.1.1.19), encoded by At2g16500 or At4g34710. Imported from aragem model, gpr from Uniprot
- H2O, water + Agmatine => Urea + Putrescine in the chloroplast. agmatine amidinohydrolase (EC 3.5.3.11), encoded by At4g08870. Imported from aragem model, gpr from Uniprot

MetaCyc:putrescine biosynthesis II
- L-Arginine => CO2, carbon dioxide + Agmatine in the chloroplast. L-arginine carboxy-lyase (agmatine-forming) (EC 4.1.1.19), encoded by At2g16500 or At4g34710. Imported from aragem model, gpr from Uniprot

MetaCyc:homocysteine and cysteine interconversion
- Cysteine + O-Succinyl-L-homoserine <=> Cystathionine + Succinate in the chloroplast. O-succinyl-L-homoserine succinate-lyase (adding cysteine) (EC 2.5.1.48), no gene assigned. Imported from aragem model, gpr from Uniprot
- Serine + Homocysteine <=> H2O, water + Cystathionine in the chloroplast. L-serine hydro-lyase (adding homocysteine; L-cystathionine-forming) (EC 4.2.1.22), no gene assigned. Evidence and GPR from Uniprot or BRENDA

MetaCyc:acetyl-CoA biosynthesis from citrate
- Adenosine 5-triphosphate + CoA + Citrate => Adenosine 5-diphosphate + Orthophosphate + [FA0705] CoA 2:0 [Acetyl coenzyme A] + Oxaloacetate in the chloroplast. acetyl-CoA:oxaloacetate C-acetyltransferase [(pro-S)-carboxymethyl-forming, ADP-phosphorylating] (EC 2.3.3.8), no gene assigned. Imported from aragem model, gpr from Uniprot

MetaCyc:sulfite oxidation IV (sulfite oxidase)
- H2O, water + O2, oxygen + Sulfite => Hydrogen peroxide + Sulfate in the chloroplast. sulfite:oxygen oxidoreductase (EC 1.8.3.1), no gene assigned. Imported from aragem model, gpr from Uniprot

MetaCyc:1D-myo-inositol hexakisphosphate biosynthesis III (Spirodela polyrrhiza)
- D-Glucose 6-phosphate => 1D-myo-Inositol 3-phosphate in the chloroplast. 1D-myo-inositol-3-phosphate lyase (isomerizing) (EC 5.5.1.4), no gene assigned.
- Adenosine 5-triphosphate + H+, proton + myo-Inositol => Adenosine 5-diphosphate + 1D-myo-Inositol 3-phosphate in the chloroplast. ATP:1D-myo-inositol 3-phosphotransferase; (EC 2.7.1.64), no gene assigned. Evidence and GPR from Uniprot or BRENDA

MetaCyc:pyrimidine deoxyribonucleosides salvage
- H2O, water + H+, proton + Deoxycytidine => Ammonia + Deoxyuridine in the chloroplast. deoxycytidine aminohydrolase (EC 3.5.4.5), no gene assigned. Evidence and GPR from Uniprot or BRENDA
- Adenosine 5-triphosphate + H+, proton + Deoxyuridine => Adenosine 5-diphosphate + dUMP in the chloroplast. ATP:deoxyuridine 5'-phosphotransferase (EC 2.7.1.145, 2.7.1.21), no gene assigned. Imported from aragem model, gpr from Uniprot

Benzoate degradation
- NAD+ + CoA + Acetaldehyde <=> NADH + [FA0705] CoA 2:0 [Acetyl coenzyme A] + H+, proton in the chloroplast. acetaldehyde:NAD+ oxidoreductase (CoA-acetylating) (EC 1.2.1.10), no gene assigned. Imported from aragem model, gpr from Uniprot

Degradation of aromatic compounds
- NAD+ + CoA + Acetaldehyde <=> NADH + [FA0705] CoA 2:0 [Acetyl coenzyme A] + H+, proton in the chloroplast. acetaldehyde:NAD+ oxidoreductase (CoA-acetylating) (EC 1.2.1.10), no gene assigned. Imported from aragem model, gpr from Uniprot

Dioxin degradation
- NAD+ + CoA + Acetaldehyde <=> NADH + [FA0705] CoA 2:0 [Acetyl coenzyme A] + H+, proton in the chloroplast. acetaldehyde:NAD+ oxidoreductase (CoA-acetylating) (EC 1.2.1.10), no gene assigned. Imported from aragem model, gpr from Uniprot

Xylene degradation
- NAD+ + CoA + Acetaldehyde <=> NADH + [FA0705] CoA 2:0 [Acetyl coenzyme A] + H+, proton in the chloroplast. acetaldehyde:NAD+ oxidoreductase (CoA-acetylating) (EC 1.2.1.10), no gene assigned. Imported from aragem model, gpr from Uniprot

Ascorbate and aldarate metabolism
- 2 Glutathione + Dehydroascorbate => Ascorbate + Glutathione disulfide in the chloroplast. glutathione:dehydroascorbate oxidoreductase (EC 1.8.5.1), encoded by At5g16710. Imported from aragem model, gpr from Uniprot
- O2, oxygen + 2 Ascorbate => 2 H2O, water + 2 Dehydroascorbate in the chloroplast. L-ascorbate:oxygen oxidoreductase (EC 1.10.3.3), no gene assigned. Imported from aragem model, gpr from Uniprot

MetaCyc:L-alanine degradation II (to D-lactate)
- H2O, water + NAD+ + Glutamate <=> NADH + Ammonia + alpha-Ketoglutarate, 2-Oxoglutarate + H+, proton in the chloroplast. L-glutamate:NAD+ oxidoreductase (deaminating) (EC 1.4.1.14, 1.4.1.2, 1.4.1.3), encoded by At5g53460. Imported from aragem model, gpr from Uniprot

MetaCyc:L-glutamate degradation I
- H2O, water + NAD+ + Glutamate <=> NADH + Ammonia + alpha-Ketoglutarate, 2-Oxoglutarate + H+, proton in the chloroplast. L-glutamate:NAD+ oxidoreductase (deaminating) (EC 1.4.1.14, 1.4.1.2, 1.4.1.3), encoded by At5g53460. Imported from aragem model, gpr from Uniprot

MetaCyc:phytochromobilin biosynthesis
- 3 O2, oxygen + 8 H+, proton + 6 Reduced ferredoxin + Heme => 3 H2O, water + 6 Oxidized ferredoxin + Fe2+ + CO + Biliverdin in the chloroplast. protoheme,reduced ferredoxin:oxygen oxidoreductase (alpha-methene-oxidizing, hydroxylating) (EC 1.14.15.20), no gene assigned. Imported from aragem model, gpr from Uniprot
- 4 H+, proton + 2 Reduced ferredoxin + Biliverdin => 2 Oxidized ferredoxin + (3Z)-Phytochromobilin in the chloroplast. (3Z)-phytochromobilin:ferredoxin oxidoreductase (EC 1.3.7.4), encoded by At3g09150. Evidence and GPR from Uniprot or BRENDA

Tryptophan metabolism
- [FA0705] CoA 2:0 [Acetyl coenzyme A] + Serotonin => CoA + N-Acetylserotonin in the chloroplast. acetyl-CoA:aralkylamine N-acetyltransferase (EC 2.3.1.87), encoded by At1g26220 or At1g32070. Imported from aragem model, gpr from Uniprot

MetaCyc:monoterpene biosynthesis
- Geranyl_diphosphate => Diphosphate, Pyrophosphate + (S)-Limonene in the chloroplast. geranyl-diphosphate diphosphate-lyase [cyclizing; (4S)-limonene-forming] (EC 4.2.3.16), no gene assigned. Imported from aragem model, gpr from Uniprot

Monoterpenoid biosynthesis
- Geranyl_diphosphate => Diphosphate, Pyrophosphate + (S)-Limonene in the chloroplast. geranyl-diphosphate diphosphate-lyase [cyclizing; (4S)-limonene-forming] (EC 4.2.3.16), no gene assigned. Imported from aragem model, gpr from Uniprot
- H2O, water + Geranyl_diphosphate => Diphosphate, Pyrophosphate + (+)-Linalool in the chloroplast. geranyl-diphosphate diphosphate-lyase [(3S)-linalool-forming] (EC 4.2.3.25), encoded by At1g61680. Evidence and GPR from Uniprot or BRENDA

MetaCyc:ent-kaurene biosynthesis I
- ent-Copalyl diphosphate => Diphosphate, Pyrophosphate + 3 H+, proton + ent-Kaurene in the chloroplast. ent-copalyl-diphosphate diphosphate-lyase (EC 4.2.3.19), encoded by At1g79460. Imported from aragem model, gpr from Uniprot
- 3 H+, proton + Geranylgeranyl_diphosphate => ent-Copalyl diphosphate in the chloroplast. ent-copalyl-diphosphate lyase (EC 5.5.1.13), encoded by At4g02780. Imported from aragem model, gpr from Uniprot

MetaCyc:D-serine degradation
- Dehydroalanine => 2-Iminopropanoate in the chloroplast. R11100 (EC 4.1.99.1, 4.1.99.2, 4.3.1.17, 4.3.3.8), no gene assigned. Evidence and GPR from Uniprot or BRENDA
- H2O, water + 2-Iminopropanoate => Ammonia + Pyruvate in the chloroplast. 2-iminopropanoate aminohydrolase (EC 3.5.99.10, 4.1.99.1, 4.1.99.2, 4.3.1.17), no gene assigned. Evidence and GPR from Uniprot or BRENDA

MetaCyc:NADH repair (eukaryotes)
- Adenosine 5-triphosphate + (6S)-6beta-Hydroxy-1,4,5,6-tetrahydronicotinamide-adenine dinucleotide => NADH + Adenosine 5-diphosphate + Orthophosphate + 3 H+, proton in the chloroplast. (6S)-6beta-hydroxy-1,4,5,6-tetrahydronicotinamide-adenine dinucleotide hydro-lyase (ATP-hydrolysing, NADH-forming) (EC 4.2.1.93), encoded by At5g19150. Evidence and GPR from Uniprot or BRENDA

MetaCyc:NADPH repair (eukaryotes)
- Adenosine 5-triphosphate + (6S)-6beta-Hydroxy-1,4,5,6-tetrahydronicotinamide-adenine dinucleotide phosphate => NADPH + Adenosine 5-diphosphate + Orthophosphate + H+, proton in the chloroplast. (6S)-6beta-hydroxy-1,4,5,6-tetrahydronicotinamide-adenine-dinucleotide-phosphate hydro-lyase (ATP-hydrolysing; NADPH-forming) (EC 4.2.1.93), encoded by At5g19150. Evidence and GPR from Uniprot or BRENDA

MetaCyc:L-methionine degradation I (to L-homocysteine)
- H2O, water + Adenosine 5-triphosphate + L-Methionine => Orthophosphate + Diphosphate, Pyrophosphate + S-Adenosylmethionine in the chloroplast. ATP:L-methionine S-adenosyltransferase (EC 2.5.1.6), no gene assigned. Evidence and GPR from Uniprot or BRENDA
- H2O, water + Adenosylhomocysteine => Homocysteine + Adenosine in the chloroplast. S-adenosyl-L-homocysteine hydrolase (EC 3.13.2.1), no gene assigned. Evidence and GPR from Uniprot or BRENDA

MetaCyc:S-adenosyl-L-methionine biosynthesis
- H2O, water + Adenosine 5-triphosphate + L-Methionine => Orthophosphate + Diphosphate, Pyrophosphate + S-Adenosylmethionine in the chloroplast. ATP:L-methionine S-adenosyltransferase (EC 2.5.1.6), no gene assigned. Evidence and GPR from Uniprot or BRENDA

MetaCyc:ethene biosynthesis I (plants)
- H2O, water + Adenosine 5-triphosphate + L-Methionine => Orthophosphate + Diphosphate, Pyrophosphate + S-Adenosylmethionine in the chloroplast. ATP:L-methionine S-adenosyltransferase (EC 2.5.1.6), no gene assigned. Evidence and GPR from Uniprot or BRENDA

MetaCyc:adenine and adenosine salvage VI
- Adenosine 5-triphosphate + Adenosine => Adenosine 5-diphosphate + Adenosine 5-monophosphate + H+, proton in the chloroplast. ATP:adenosine 5'-phosphotransferase (EC 2.7.1.20), no gene assigned. Evidence and GPR from Uniprot or BRENDA

MetaCyc:UTP and CTP dephosphorylation I
- H2O, water + Cytidine 5-monophosphate => Orthophosphate + Cytidine in the chloroplast. cytidine-5'-monophosphate phosphohydrolase (EC 3.1.3.5, 3.1.3.91), no gene assigned. Evidence and GPR from Uniprot or BRENDA
- H2O, water + Uridine 5-phosphate => Orthophosphate + Uridine in the chloroplast. uridine 5'-monophosphate phosphohydrolase (EC 3.1.3.5), no gene assigned. Evidence and GPR from Uniprot or BRENDA

MetaCyc:L-ornithine biosynthesis II
- alpha-Ketoglutarate, 2-Oxoglutarate + L-Ornithine + H+, proton <=> Glutamate + L-glutamic in the chloroplast. L-ornithine:2-oxo-acid aminotransferase (EC 2.6.1.13), no gene assigned. Evidence and GPR from Uniprot or BRENDA

MetaCyc:adenosine nucleotides degradation I
- H2O, water + Adenosine 5-monophosphate + H+, proton => Ammonia + Inosine 5-Monophosphate in the chloroplast. AMP aminohydrolase (EC 3.5.4.17, 3.5.4.6), no gene assigned. Evidence and GPR from Uniprot or BRENDA
- H2O, water + NAD+ + H+, proton + Inosine 5-Monophosphate <=> NADH + Xanthosine 5'-phosphate in the chloroplast. IMP:NAD+ oxidoreductase (EC 1.1.1.205), no gene assigned. Evidence and GPR from Uniprot or BRENDA

MetaCyc:guanosine nucleotides degradation I
- H2O, water + GMP => Orthophosphate + 2 H+, proton + Guanosine in the chloroplast. guanosine 5'-monophosphate phosphohydrolase (EC 3.1.3.5), no gene assigned. Evidence and GPR from Uniprot or BRENDA

MetaCyc:guanosine nucleotides degradation II
- H2O, water + GMP => Orthophosphate + 2 H+, proton + Guanosine in the chloroplast. guanosine 5'-monophosphate phosphohydrolase (EC 3.1.3.5), no gene assigned. Evidence and GPR from Uniprot or BRENDA

MetaCyc:hexaprenyl diphosphate biosynthesis
- 3 H+, proton + 3 [PR0101] Isopentenyl_diphosphate + [PR010301] trans_trans-Farnesyl_diphosphate => 3 Diphosphate, Pyrophosphate + all-trans-Hexaprenyl diphosphate in the chloroplast. (2E,6E)-farnesyl-diphosphate:isopentenyl-diphosphate farnesyltranstransferase (adding 3 isopentenyl units) (EC 2.5.1.83), no gene assigned. Evidence and GPR from Uniprot or BRENDA

MetaCyc:heptaprenyl diphosphate biosynthesis
- 3 H+, proton + 4 [PR0101] Isopentenyl_diphosphate + [PR010301] trans_trans-Farnesyl_diphosphate => 4 Diphosphate, Pyrophosphate + all-trans-Heptaprenyl diphosphate in the chloroplast. (2E,6E)-farnesyl-diphosphate:isopentenyl-diphosphate farnesyltranstransferase (adding 4 isopentenyl units) (EC 2.5.1.30), no gene assigned. Evidence and GPR from Uniprot or BRENDA

MetaCyc:plastoquinol-9 biosynthesis I
- O2, oxygen + 3-(4-Hydroxyphenyl)pyruvate => CO2, carbon dioxide + Homogentisate in the chloroplast. 4-hydroxyphenylpyruvate:oxygen oxidoreductase (hydroxylating,decarboxylating); 1.13.11.27, encoded by At1g06570.

MetaCyc:octaprenyl diphosphate biosynthesis
- 3 H+, proton + 5 [PR0101] Isopentenyl_diphosphate + [PR010301] trans_trans-Farnesyl_diphosphate => 5 Diphosphate, Pyrophosphate + all-trans-Octaprenyl diphosphate in the chloroplast. (2E,6E)-farnesyl-diphosphate:isopentenyl-diphosphate farnesyltranstransferase (adding 5 isopentenyl units) (EC 2.5.1.90), no gene assigned. Evidence and GPR from Uniprot or BRENDA

MetaCyc:pyrimidine deoxyribonucleotides dephosphorylation
- H2O, water + H+, proton + dUTP => Diphosphate, Pyrophosphate + dUMP in the chloroplast. dUTP nucleotidohydrolase (EC 3.6.1.23), no gene assigned. Evidence and GPR from Uniprot or BRENDA

MetaCyc:pyrimidine ribonucleosides salvage II
- H2O, water + H+, proton + Cytidine => Ammonia + Uridine in the chloroplast. cytidine aminohydrolase (EC 3.5.4.5), no gene assigned. Evidence and GPR from Uniprot or BRENDA

MetaCyc:urea degradation II
- H2O, water + 2 H+, proton + Urea => CO2, carbon dioxide + 2 Ammonia in the chloroplast. urea amidohydrolase (EC 3.5.1.5), no gene assigned. Evidence and GPR from Uniprot or BRENDA

MetaCyc:pseudouridine degradation
- Adenosine 5-triphosphate + H+, proton + Pseudouridine => Adenosine 5-diphosphate + Pseudouridine 5'-phosphate in the chloroplast. ATP:pseudouridine 5'-phosphotransferase (EC 2.7.1.83), no gene assigned. Evidence and GPR from Uniprot or BRENDA
- 2 H+, proton + Uracil + D-Ribose 5-phosphate <=> H2O, water + Pseudouridine 5'-phosphate in the chloroplast. uracil hydro-lyase (adding D-ribose 5-phosphate;pseudouridine-5'-phosphate-forming) (EC 4.2.1.70), no gene assigned. Evidence and GPR from Uniprot or BRENDA

MetaCyc:GDP-L-fucose biosynthesis I (from GDP-D-mannose)
- GDP-mannose => H2O, water + GDP-4-dehydro-6-deoxy-D-mannose in the chloroplast. GDP-alpha-D-mannose 4,6-hydro-lyase (GDP-4-dehydro-alpha-D-rhamnose-forming); (EC 4.2.1.47), encoded by At5g66280. Evidence and GPR from Uniprot or BRENDA

MetaCyc:L-asparagine degradation I
- H2O, water + L-Asparagine => Ammonia + Aspartate in the chloroplast. L-asparagine amidohydrolase (EC 3.5.1.1, 3.5.1.38, 3.5.5.4), no gene assigned. Evidence and GPR from Uniprot or BRENDA

MetaCyc:guanine and guanosine salvage III
- Adenosine 5-triphosphate + H+, proton + Guanosine => Adenosine 5-diphosphate + GMP in the chloroplast. ATP:guanosine 5'-phosphotransferase (EC 2.7.1.73), no gene assigned. Evidence and GPR from Uniprot or BRENDA

MetaCyc:4-aminobutanoate degradation I
- H2O, water + NAD+ + Succinate semialdehyde => NADH + H+, proton + Succinate in the chloroplast. succinate-semialdehyde:NAD+ oxidoreductase (EC 1.2.1.16, 1.2.1.24), no gene assigned. Evidence and GPR from Uniprot or BRENDA
- alpha-Ketoglutarate, 2-Oxoglutarate + H+, proton + 4-Aminobutanoate <=> Glutamate + Succinate semialdehyde in the chloroplast. 4-aminobutanoate:2-oxoglutarate aminotransferase (EC 2.6.1.19), no gene assigned. Evidence and GPR from Uniprot or BRENDA

MetaCyc:4-aminobutanoate degradation IV
- H2O, water + NAD+ + Succinate semialdehyde => NADH + H+, proton + Succinate in the chloroplast. succinate-semialdehyde:NAD+ oxidoreductase (EC 1.2.1.16, 1.2.1.24), no gene assigned. Evidence and GPR from Uniprot or BRENDA

Tyrosine metabolism
- H2O, water + NAD+ + Succinate semialdehyde => NADH + H+, proton + Succinate in the chloroplast. succinate-semialdehyde:NAD+ oxidoreductase (EC 1.2.1.16, 1.2.1.24), no gene assigned. Evidence and GPR from Uniprot or BRENDA

MetaCyc:cyanide degradation
- Cysteine + Hydrogen cyanide <=> H+, proton + Hydrosulfide + 3-Cyano-L-alanine in the chloroplast. L-cysteine hydrogen-sulfide-lyase (adding HCN) (EC 4.4.1.9), no gene assigned. Evidence and GPR from Uniprot or BRENDA

MetaCyc:cyanide detoxification I
- Cysteine + Hydrogen cyanide <=> H+, proton + Hydrosulfide + 3-Cyano-L-alanine in the chloroplast. L-cysteine hydrogen-sulfide-lyase (adding HCN) (EC 4.4.1.9), no gene assigned. Evidence and GPR from Uniprot or BRENDA
- H2O, water + 3-Cyano-L-alanine => L-Asparagine in the chloroplast. L-asparagine hydro-lyase (3-cyanoalanine-forming) (EC 3.5.5.4, 4.2.1.65), no gene assigned. Evidence and GPR from Uniprot or BRENDA

MetaCyc:D-mannose degradation I
- 2 H+, proton + D-Mannose 6-phosphate <=> D-Fructose 6-phosphate in the chloroplast. D-mannose-6-phosphate aldose-ketose-isomerase (EC 5.3.1.8), no gene assigned. Evidence and GPR from Uniprot or BRENDA

MetaCyc:mannitol biosynthesis
- 2 H+, proton + D-Mannose 6-phosphate <=> D-Fructose 6-phosphate in the chloroplast. D-mannose-6-phosphate aldose-ketose-isomerase (EC 5.3.1.8), no gene assigned. Evidence and GPR from Uniprot or BRENDA

MetaCyc:mannitol degradation II
- 2 H+, proton + D-Mannose 6-phosphate <=> D-Fructose 6-phosphate in the chloroplast. D-mannose-6-phosphate aldose-ketose-isomerase (EC 5.3.1.8), no gene assigned. Evidence and GPR from Uniprot or BRENDA

MetaCyc:glycerol degradation I
- Adenosine 5-triphosphate + Glycerol <=> Adenosine 5-diphosphate + H+, proton + sn-Glycerol 3-phosphate in the chloroplast. ATP:glycerol 3-phosphotransferase (EC 2.7.1.30), no gene assigned. Evidence and GPR from Uniprot or BRENDA

MetaCyc:L-serine biosynthesis II
- Pyruvate + Serine + H+, proton <=> L-Alanine + Hydroxypyruvate in the chloroplast. L-serine:pyruvate aminotransferase (EC 2.6.1.51), no gene assigned. Evidence and GPR from Uniprot or BRENDA

MetaCyc:glycine biosynthesis
- L-Threonine <=> Glycine + Acetaldehyde in the chloroplast. L-threonine acetaldehyde-lyase (glycine-forming) (EC 4.1.2.48, 4.1.2.5), no gene assigned. Evidence and GPR from Uniprot or BRENDA

Propanoate metabolism
- H+, proton + [FA0705] CoA 3:1;O2 [Malonyl-Coenzyme A] => CO2, carbon dioxide + [FA0705] CoA 2:0 [Acetyl coenzyme A] in the chloroplast. malonyl-CoA carboxy-lyase (acetyl-CoA-forming) (EC 4.1.1.9), no gene assigned. Evidence and GPR from Uniprot or BRENDA